AGORA2 Streptococcus pneumoniae SPN7465: genome-scale metabolic model of Streptococcus pneumoniae SPN7465 (version 2.01)
AGORA2 reconstructs the metabolism of human-associated microbes: drafts from KBase/ModelSEED refined with the DEMETER pipeline (Heinken et al. 2023, PMID 36658342).

The model has 1111 reactions, 955 metabolites and 642 genes. Metabolites by compartment: cytosol 811, extracellular space 144.

Subsystems (reactions, genes):
- Exchange/demand reaction: 157, 108
- Transport, extracellular: 142, 119
- Glycerophospholipid metabolism: 123, 15
- Fatty acid synthesis: 92, 3
- Nucleotide interconversion: 53, 24
- Cell wall biosynthesis: 52, 21
- Glycolysis/gluconeogenesis: 30, 29
- Folate metabolism: 23, 17
- Valine, leucine, and isoleucine metabolism: 22, 12
- Pyrimidine synthesis: 22, 15
- Ubiquinone and other terpenoid-quinone biosynthesis: 21, 1
- Methionine and cysteine metabolism: 20, 22
- Starch and sucrose metabolism: 20, 9
- Peptide metabolism: 18, 2
- Pentose phosphate pathway: 18, 16
- Pyruvate metabolism: 15, 19
- Arginine and proline metabolism: 14, 10
- Aminosugar metabolism: 13, 19
- CoA synthesis: 12, 8
- Glycine, serine, alanine, and threonine metabolism: 12, 9
- Vitamin B12 metabolism: 11, 1
- Purine synthesis: 11, 10
- Vitamin B2 metabolism: 11, 9
- Phenylalanine metabolism: 11, 12
- NAD metabolism: 11, 9
- Galactose metabolism: 10, 13
- Alanine and aspartate metabolism: 9, 9
- Terpenoid backbone biosynthesis: 9, 1
- Thiamine metabolism: 9, 12
- Lysine metabolism: 8, 8
- Tryptophan metabolism: 8, 11
- Plant polysaccharide degradation: 8, 2
- Purine catabolism: 7, 6
- Heme synthesis: 7, 2
- Pyrimidine catabolism: 7, 8
- Pentose and glucuronate interconversions: 6, 4
- Glutamate metabolism: 6, 5
- Fructose and mannose metabolism: 6, 7
- Glutathione metabolism: 5, 3
- Drug metabolism: 5, 4
- Squalene and cholesterol synthesis: 5, 5
- Vitamin B6 metabolism: 4, 5
- Butanoate metabolism: 4, 6
- Nucleotide salvage pathway: 4, 4
- Reactions with no subsystem: 4, 5
- Urea cycle: 4, 2
- Tetrahydrobiopterin metabolism: 3, 2
- Cholesterol metabolism: 3, 2
- Hyaluronan metabolism: 3, 0
- Inositol phosphate metabolism: 3, 1
- Propanoate metabolism: 3, 4
- Glyoxylate and dicarboxylate metabolism: 3, 2
- Tyrosine metabolism: 3, 4
- Fatty acid oxidation: 2, 3
- Nucleotide sugar metabolism: 2, 3
- tRNA Charging: 2, 1
- ROS detoxification: 2, 2
- Benzoate degradation: 1, 1
- Ascorbate and aldarate metabolism: 1, 1
- Beta-alanine metabolism: 1, 0
- Biotin metabolism: 1, 3
- Citric acid cycle: 1, 0
- Lipopolysaccharide biosynthesis: 1, 1
- Miscellaneous: 1, 1
- Biosynthesis of siderophore group nonribosomal peptides: 1, 1
- Oxidative phosphorylation: 1, 1
- Lipoate metabolism: 1, 1
- Others: 1, 2
- Sulfur metabolism: 1, 2
- Unassigned: 1, 4